Clostridium_sp_M62 (aitorres2/Analysis-of-Metabolic-Interactions-in-a-Synthetic-Consortium-Including-Butyrogenic-Gut-Microbes): palmitoyl ethanolamide biosynthesis
Organism: an organism or community that the file does not name
4 reactions.

reaction | equation | compartment | EC | gene rule | PMID
CDP-choline:1,2-diacyl-sn-glycerol cholinephosphotransferase | CDPcholine + 1,2-Diacyl-sn-glycerol -> H+ + CMP + Lecithin | cytosol | 2.7.8.2, 2.7.8.16 | - | -
CDP-choline:1-alkyl-2-acetylglycerol cholinephosphotransferase | CDPcholine + 1-Alkyl-2-acetyl-sn-glycerol <-> H+ + CMP + 2-Acetyl-1-alkyl-sn-glycero-3-phosphocholine | cytosol | 2.7.8.2, 2.7.8.16 | - | -
CMP-N-trimethyl-2-aminoethylphosphonate:1,2-diacylglycerol cholinephosphotransferase | CMP-2-trimethylaminoethylphosphonate + 1,2-Diacyl-sn-glycerol <-> H+ + CMP + Diacylglyceryl-2-trimethylaminoethylphosphonate | cytosol | 2.7.8.2, 2.7.8.16 | - | -
rxn07266 | CDPcholine + 1-Alkyl-2-acylglycerol <-> H+ + CMP + 1-Radyl-2-acyl-sn-glycero-3-phosphocholine | cytosol | 2.7.8.2, 2.7.8.16 | - | -